# Cardiolipin Biosynthesis CL(a-13:0/i-20:0/i-18:0/i-18:0)[rac] (PW498924)

Organism: Homo sapiens
Category: Metabolic

## Reactions among these elements
1. Dihydroxyacetone phosphate + NADH => Glycerol 3-phosphate + NAD; catalyst: Glycerol-3-phosphate dehydrogenase [NAD(+)], cytoplasmic (GPD1)
2. Anteisotridecanoyl-CoA + Glycerol 3-phosphate => Coenzyme A + LysoPA(a-13:0/0:0); catalyst: Glycerol-3-phosphate acyltransferase (GPAM)
3. LysoPA(a-13:0/0:0) + Isoeicosanoyl-CoA => PA(a-13:0/i-20:0) + Coenzyme A; catalyst: 1-Acyl-sn-glycerol-3-phosphate acyltransferase epsilon (AGPAT5)
4. Cytidine triphosphate + PA(a-13:0/i-20:0) => Pyrophosphate + CDP-DG(a-13:0/i-20:0); catalyst: Phosphatidate cytidylyltransferase 2 (CDS2)
5. CDP-DG(a-13:0/i-20:0) + Glycerol 3-phosphate => PGP(a-13:0/i-20:0) + Cytidine monophosphate; catalyst: CDP-diacylglycerol--glycerol-3-phosphate 3-phosphatidyltransferase, mitochondrial (PGS1)

## Proteins
Glycerol-3-phosphate dehydrogenase [NAD(+)], cytoplasmic (GPD1, P21695); 1-Acyl-sn-glycerol-3-phosphate acyltransferase epsilon (AGPAT5, Q9NUQ2); Phosphatidate cytidylyltransferase 2 (CDS2, O95674); CDP-diacylglycerol--glycerol-3-phosphate 3-phosphatidyltransferase, mitochondrial (PGS1, Q32NB8); Phosphatidylglycerophosphatase and protein-tyrosine phosphatase 1 (PTPMT1, Q8WUK0); Cardiolipin synthase (CRLS1, Q9UJA2); Glycerol-3-phosphate acyltransferase

## Genes in the diagram
GPAM

## Metabolites
Anteisotridecanoyl-CoA; CDP-DG(a-13:0/i-20:0); CDP-DG(i-18:0/i-18:0); Coenzyme A; Cytidine monophosphate; Cytidine triphosphate; Dihydroxyacetone phosphate; Glycerol 3-phosphate; Hydrogen Ion; Isoeicosanoyl-CoA; LysoPA(a-13:0/0:0); NAD; NADH; PA(a-13:0/i-20:0); PG(16:0/16:0); PGP(a-13:0/i-20:0); Phosphate; Pyrophosphate; Water

## Description
Cardiolipin (CL) is an important component of the inner mitochondrial membrane where it constitutes about 20% of the total lipid composition. It is essential for the optimal function of numerous enzymes that are involved in mitochondrial energy metabolism (Wikipedia). Cardiolipin biosynthesis occurs mainly in the mitochondria, but there also exists an alternative synthesis route for CDP-diacylglycerol that takes place in the endoplasmic reticulum. This second route may supplement this pathway. All membrane-localized enzymes are coloured dark green in the image. First, dihydroxyacetone phosphate (or glycerone phosphate) from glycolysis is used by the cytosolic enzyme glycerol-3-phosphate dehydrogenase [NAD(+)] to synthesize sn-glycerol 3-phosphate. Second, the mitochondrial outer membrane enzyme glycerol-3-phosphate acyltransferase esterifies an acyl-group to the sn-1 position of sn-glycerol 3-phosphate to form 1-acyl-sn-glycerol 3-phosphate (lysophosphatidic acid or LPA). Third, the enzyme 1-acyl-sn-glycerol-3-phosphate acyltransferase converts LPA into phosphatidic acid (PA or 1,2-diacyl-sn-glycerol 3-phosphate) by esterifying an acyl-group to the sn-2 position of the glycerol backbone. PA is then transferred to the inner mitochondrial membrane to continue cardiolipin synthesis. Fourth, magnesium-dependent phosphatidate cytidylyltransferase catalyzes the conversion of PA into CDP-diacylglycerol. Fifth, CDP-diacylglycerol--glycerol-3-phosphate 3-phosphatidyltransferase synthesizes phosphatidylglycerophosphate (PGP). Sixth, phosphatidylglycerophosphatase and protein-tyrosine phosphatase dephosphorylates PGP to form phosphatidylglycerol (PG). Last, cardiolipin synthase catalyzes the synthesis of cardiolipin by transferring a phosphatidyl group from a second CDP-diacylglycerol to PG. It requires a divalent metal cation cofactor.

## References
PMID 16678169, PMID 21173190, PMID 22409430